One subsystem of Agrobacterium tumefaciens str. C58 (ModelSEED/ProjectNotebooks), a genome-scale metabolic model of Agrobacterium fabrum str. C58: 7 reactions and 8 genes.
The model file names no subsystems; reactions are grouped by the subsystem or pathway that their identifiers have in BiGG, VMH, KEGG or MetaCyc, so a group may be only a fragment of its pathway.

1. ATP:4-methyl-5-(2-hydroxyethyl)-thiazole 2-phosphotransferase, EC 2.7.1.50
   ATP + 4-Methyl-5--2-hydroxyethyl-thiazole ⇌ ADP + 4-Methyl-5--2-phosphoethyl-thiazole  (cytosol)
   Genes: peg_3388

2. 2-Methyl-4-amino-5-hydroxymethylpyrimidine-diphosphate:4-methyl-5-, EC 2.5.1.3
   H+ + 4-Amino-2-methyl-5-diphosphomethylpyrimidine + 4-Methyl-5--2-phosphoethyl-thiazole ⇌ PPi + Thiamine phosphate  (cytosol)
   Genes: peg_3389 or peg_2894

3. ATP:thiamin pyrophosphotransferase, EC 2.7.6.2
   Thiamin + ATP ⇌ TPP + AMP  (cytosol)
   Genes: peg_2006

4. 1-Deoxy-D-xylulose-5-phosphate pyruvate-lyase (carboxylating), EC 2.2.1.7
   H+ + Glyceraldehyde3-phosphate + Pyruvate → 1-deoxy-D-xylulose5-phosphate + CO2  (cytosol)
   Genes: peg_1108

5. glycine oxidase, EC 1.4.3.19
   Glycine → 3 H+ + Iminoglycine  (cytosol)
   Genes: peg_2399 or peg_1637

6. ATP:4-amino-5-hydroxymethyl-2-methylpyrimidine 5-phosphotransferase, EC 2.7.1.49
   Toxopyrimidine + ATP ⇌ 4-Amino-5-phosphomethyl-2-methylpyrimidine + ADP  (cytosol)
   Genes: peg_3390

7. ATP:4-amino-2-methyl-5-phosphomethylpyrimidine phosphotransferase, EC 2.7.4.7
   4-Amino-5-phosphomethyl-2-methylpyrimidine + ATP ⇌ ADP + 4-Amino-2-methyl-5-diphosphomethylpyrimidine  (cytosol)
   Genes: peg_3390

Subsystem: Thiamine metabolism